AGORA2 Pseudomonas fluorescens WH6, a genome-scale metabolic model of Pseudomonas fluorescens WH6: subsystems with one or two reactions
Reactions are grouped by the subsystem they have in other AGORA2 strains.

Phosphonate and phosphinate metabolism
1. 2 aminoethylphosphonate pyruvate transaminase (AEPPT), EC 2.6.1.37
   (2-Aminoethyl)phosphonate + Pyruvate => L-alanine + Phosphonoacetaldehyde  (cytoplasm)
   Genes: PFWH6_RS17775

Aminobenzoate degradation
1. Acylamide aminohydrolase (BZAMAH), EC 3.5.1.4
   Benzamide + H2O => benzoate + Ammonium  (cytoplasm)
   Genes: PFWH6_RS23325 or PFWH6_RS25970

Transport, extracellular
1. Benzamide diffusion extracellular to periplasm (BZAMtex)
   Benzamide [extracellular] <=> Benzamide [periplasm]
2. NADH:flavorubredoxin oxidoreductase, reversible (NHFRBOr), EC 1.7.99.7
   H+ + NADH + 2 Nitric oxide <=> H2O + Nitrous oxide + NAD+  (cytoplasm)
   Genes: PFWH6_RS16635 or PFWH6_RS16630

Nucleotide sugar metabolism
1. Glucose-1-Phosphate Thymidylyltransferase (G1PTT), EC 2.7.7.24
   dTTP + D-Glucose 1-phosphate + H+ => dTDP-glucose(2-) + Diphosphate  (cytoplasm)
   Genes: PFWH6_RS11435 or PFWH6_RS20910
2. DTDPglucose 4, 6-Dehydratase (TDPGDH), EC 4.2.1.46
   dTDP-glucose(2-) => dTDP-4-dehydro-6-deoxy-alpha-D-glucose(2-) + H2O  (cytoplasm)
   Genes: PFWH6_RS20920 or PFWH6_RS11430 or PFWH6_RS01400

tRNA Charging
1. glutamyl-tRNA reductase (GLUTRR), EC 1.2.1.70
   L-Glutamyl-tRNA(Glu) + H+ + NADPH => L-Glutamate 1-semialdehyde + NADP+ + tRNA (Glu)  (cytoplasm)
   Genes: PFWH6_RS03570
2. Glutamyl-tRNA synthetase (GLUTRS), EC 6.1.1.17
   ATP + L-glutamate + tRNA (Glu) => AMP + L-Glutamyl-tRNA(Glu) + Diphosphate  (cytoplasm)
   Genes: PFWH6_RS19320

Tetrahydrobiopterin metabolism
1. GTP Cyclohydrolase I (GTPCI), EC 3.5.4.16
   GTP + H2O => 7,8-dihydroneopterin 3-triphosphate(4-) + Formate + H+  (cytoplasm)
   Genes: PFWH6_RS23715 or PFWH6_RS19885 or PFWH6_RS28470
2. Tetrahydrobiopterin-4A-Carbinolamine Dehydratase (THBPT4ACAMDASE)
   4a-hydroxytetrahydrobiopterin => 6,7-dihydrobiopterin + H2O  (cytoplasm)
   Genes: PFWH6_RS20400

Miscellaneous
1. Carboxylic Acid Dissociation (H2CO3D), EC 4.2.1.1
   CO2 + H2O <=> H+ + Bicarbonate  (cytoplasm)
   Genes: PFWH6_RS03325 or PFWH6_RS00260

Biosynthesis of siderophore group nonribosomal peptides
1. isochorismatase (ICHORT), EC 3.3.2.1
   H2O + Isochorismate => 2,3-Dihydro-2,3-dihydroxybenzoate + Pyruvate  (cytoplasm)
   Genes: PFWH6_RS19865 or PFWH6_RS25390

Aminophosphonate metabolism
1. phosphonoacetaldehyde hydrolase (PACTH), EC 3.11.1.1
   H2O + Phosphonoacetaldehyde => Acetaldehyde + phosphate  (cytoplasm)
   Genes: PFWH6_RS17780

Oxidative phosphorylation
1. Inorganic Diphosphatase (PPA), EC 3.6.1.1
   H2O + Diphosphate => H+ + 2 phosphate  (cytoplasm)
   Genes: PFWH6_RS25100

Lipoate metabolism
1. RE1944 (RE1944C), EC 2.3.1.65
   ATP + Lipoate <=> lipoyl-AMP(1-) + Diphosphate  (cytoplasm)
   Genes: PFWH6_RS25770

Selenoamino acid metabolism
1. Selenophosphate Synthase (SELNPS), EC 2.7.9.3
   ATP + H2O + Selenide => AMP + phosphate + Selenophosphate  (cytoplasm)
   Genes: PFWH6_RS09585